Transport in Sinorhizobium meliloti 1021 (part 2 of 2)
Subsystem of Sinorhizobium_meliloti_1021_SEED_model (diCenzo-GC/Tn-Core), a genome-scale metabolic model of Sinorhizobium meliloti 1021. It holds 227 reactions and 437 genes.
The model file names no subsystems; reactions are grouped by the subsystem or pathway that their identifiers have in BiGG, VMH, KEGG or MetaCyc, so a group may be only a fragment of its pathway.

- Urea [extracellular_0] ⇌ Urea [cytosol_0]. Urea transport via facilitate diffusion, encoded by unknown gene.
- Putrescine [extracellular_0] + ATP [cytosol_0] + H2O [cytosol_0] → H+ [cytosol_0] + Putrescine [cytosol_0] + Phosphate [cytosol_0] + ADP [cytosol_0]. Putrescine-ABC transport (EC 3.6.3.31), encoded by (smc00771 or smc04393) and (smb20380 or sma0953 or sma0391 or sma0526 or smc01631 or smb20363 or smb20281 or smc01653 or sma1754) and (smb20382 or smc00772) and (smb21275 or smc01634 or smc01655 or sma1751 or smb20282) and (smc01633 or sma0952 or sma1753 or smb20283 or smc01654 or smb21274) and (smc01652 or sma1755 or smc01632 or smb21273 or smb20284) and (smc00773 or smb20381).
- ATP [cytosol_0] + H2O [cytosol_0] + ala-L-Thr-L [extracellular_0] → H+ [cytosol_0] + Phosphate [cytosol_0] + ala-L-Thr-L [cytosol_0] + ADP [cytosol_0]. Dipeptide transport via ABC system (ala-thr) (EC 3.A.1.5.-), encoded by (sma1379 or smb21037 or smc04037 or smc02025 or smc01525 or smb20476 or smc00786 or smb20108 or sma0302 or sma1438) or (sma0108 or smc02423 or smc04288 or sma1371 or sma1647 or sma2081 or smb21644) or (sma2075 or smb21196) or (sma1646 or sma2079 or smb20479 or sma0110 or smc01529 or sma1370) or (smc02830 or smb21198).
- ATP [cytosol_0] + H2O [cytosol_0] + D-Methionine [extracellular_0] → H+ [cytosol_0] + Phosphate [cytosol_0] + ADP [cytosol_0] + D-Methionine [cytosol_0]. D-Methionine-ABC transport (EC 7.4.2.j), encoded by smc03157 and smc03158 and smc03159.
- ATP [cytosol_0] + gly-pro-L [extracellular_0] + H2O [cytosol_0] → H+ [cytosol_0] + gly-pro-L [cytosol_0] + Phosphate [cytosol_0] + ADP [cytosol_0]. Dipeptide transport via ABC system (gly-pro-L) (EC 3.A.1.5.-), encoded by (sma1379 or smb21037 or smc04037 or smc02025 or smc01525 or smb20476 or smc00786 or smb20108 or sma0302 or sma1438) or (sma0108 or smc02423 or smc04288 or sma1371 or sma1647 or sma2081 or smb21644) or (sma2075 or smb21196) or (sma1646 or sma2079 or smb20479 or sma0110 or smc01529 or sma1370) or (smc02830 or smb21198).
- Allantoin [extracellular_0] + H+ [extracellular_0] ⇌ Allantoin [cytosol_0] + H+ [cytosol_0]. allantoin transport in via proton symport, encoded by smc00922.
- ATP [cytosol_0] + H2O [cytosol_0] + L-Glutamate [extracellular_0] → H+ [cytosol_0] + Phosphate [cytosol_0] + L-Glutamate [cytosol_0] + ADP [cytosol_0]. L-Glutamate-ABC transport (EC 3.6.3.21), encoded by smc02121 and smc02119 and smc02118 and smc02120.
- fe3 [extracellular_0] + ATP [cytosol_0] + H2O [cytosol_0] → fe3 [cytosol_0] + H+ [cytosol_0] + Phosphate [cytosol_0] + ADP [cytosol_0]. Fe3+-ABC transport (EC 3.6.3.30, 7.2.2.e), encoded by smc00784 and smc00775 and unknown gene.
- H2O [cytosol_0] → H2O [extracellular_0]. H2Ot5, no gene assigned.
- CO2 [extracellular_0] ⇌ CO2 [cytosol_0]. CO2 transport via diffusion, no gene assigned.
- O2 [extracellular_0] ⇌ O2 [cytosol_0]. O2 transport via diffusion, no gene assigned.
- 4-Hydroxy-benzylalcohol [cytosol_0] → 4-Hydroxy-benzylalcohol [extracellular_0]. transport of 4-hydroxybenzyl alcohol [extraorganism-cytosol](passive), no gene assigned.
- 5-Methylthioadenosine [cytosol_0] → 5-Methylthioadenosine [extracellular_0]. 5mta transport irreversible, extracellular, encoded by unknown gene.
- Ribitol [extracellular_0] + ATP [cytosol_0] + H2O [cytosol_0] → Ribitol [cytosol_0] + H+ [cytosol_0] + Phosphate [cytosol_0] + ADP [cytosol_0]. Adonitol ABC transport, encoded by smc01624 and smc01625 and smc01626 and smc01627 and smc01628.
- L-Lyxitol [extracellular_0] + ATP [cytosol_0] + H2O [cytosol_0] → L-Lyxitol [cytosol_0] + H+ [cytosol_0] + Phosphate [cytosol_0] + ADP [cytosol_0]. L-arabitol ABC transport, encoded by smc01624 and smc01625 and smc01626 and smc01627 and smc01628.
- Homocitrate [extracellular_0] + ATP [cytosol_0] + H2O [cytosol_0] → Homocitrate [cytosol_0] + H+ [cytosol_0] + Phosphate [cytosol_0] + ADP [cytosol_0]. Homocitrate ABC transport, encoded by unknown gene.
- N2 [extracellular_0] ⇌ N2 [cytosol_0]. N2 gas transport by diffusion, no gene assigned.
- Cbl [extracellular_0] ⇌ Cbl [cytosol_0]. cob(I)alamine transport by diffusion, no gene assigned.
- H2 [cytosol_0] → H2 [extracellular_0]. H2 diffusion out, no gene assigned.
- Ectoine [extracellular_0] + ATP [cytosol_0] + H2O [cytosol_0] → Ectoine [cytosol_0] + H+ [cytosol_0] + Phosphate [cytosol_0] + ADP [cytosol_0]. L-Ectoine ABC transport, encoded by smb20427 and smb20428 and smb20429 and smb20430.
- 5-Hydroxyectoine [extracellular_0] + ATP [cytosol_0] + H2O [cytosol_0] → 5-Hydroxyectoine [cytosol_0] + H+ [cytosol_0] + Phosphate [cytosol_0] + ADP [cytosol_0]. Hydroxyectoine ABC transport, encoded by smb20427 and smb20428 and smb20429 and smb20430.
- L-Rhamnose [extracellular_0] + ATP [cytosol_0] + H2O [cytosol_0] → L-Rhamnose [cytosol_0] + H+ [cytosol_0] + Phosphate [cytosol_0] + ADP [cytosol_0]. L-rhamnose ABC transport, encoded by smc02324 and smc02325 and smc03000 and smc03001 and smc03003.
- 2 H+ [extracellular_0] + Malonate [extracellular_0] ⇌ 2 H+ [cytosol_0] + Malonate [cytosol_0]. Malonate transport via proton symport, encoded by sma0151 and sma0155 and sma0157.
- Choline [extracellular_0] + ATP [cytosol_0] + H2O [cytosol_0] → Choline [cytosol_0] + H+ [cytosol_0] + Phosphate [cytosol_0] + ADP [cytosol_0]. choline transport via ABC system (periplasm), encoded by smc02737 and smc02738 and smc02739.
- Ciliatine [extracellular_0] + ATP [cytosol_0] + H2O [cytosol_0] → Ciliatine [cytosol_0] + H+ [cytosol_0] + Phosphate [cytosol_0] + ADP [cytosol_0]. 2-aminoethylphosphonate ABC transport, encoded by (smb21177 and smb21176 and smb21175 and smb21174) or unknown gene.
- Stachydrine [extracellular_0] + ATP [cytosol_0] + H2O [cytosol_0] → Stachydrine [cytosol_0] + H+ [cytosol_0] + Phosphate [cytosol_0] + ADP [cytosol_0]. proline betaine transport in via ABC system, encoded by (smc00672 and smc00671 and smc00670) or (smc01642 and smc01643 and smc01644 and smc01645).
- Stachydrine [extracellular_0] + 2 Na+ [extracellular_0] ⇌ Stachydrine [cytosol_0] + 2 Na+ [cytosol_0]. proline betaine transport with Na+ symport, encoded by smb20333.
- Protocatechuate [extracellular_0] + ATP [cytosol_0] + H2O [cytosol_0] → Protocatechuate [cytosol_0] + H+ [cytosol_0] + Phosphate [cytosol_0] + ADP [cytosol_0]. Protocatechuate ABC transport, encoded by smb20568 and smb20787 and smb20786 and smb20785 and smb20784.
- D-Chondrosamine [extracellular_0] + ATP [cytosol_0] + H2O [cytosol_0] → D-Chondrosamine [cytosol_0] + H+ [cytosol_0] + Phosphate [cytosol_0] + ADP [cytosol_0]. D-galactosamine ABC transport, encoded by (smb21135 and smb21136 and smb21137 and smb21138) or (smb21216 and smb21219 and smb21220 and smb21221).
- D-Alanine [extracellular_0] + Na+ [extracellular_0] → D-Alanine [cytosol_0] + Na+ [cytosol_0]. D-alanine:sodium symport, encoded by smc04263.
- Agmatine [extracellular_0] + ATP [cytosol_0] + H2O [cytosol_0] → Agmatine [cytosol_0] + H+ [cytosol_0] + Phosphate [cytosol_0] + ADP [cytosol_0]. Agmatine ABC transport, encoded by smc01652 and smc01653 and smc01654 and smc01655.
- L-Homoserine [extracellular_0] + ATP [cytosol_0] + H2O [cytosol_0] → L-Homoserine [cytosol_0] + H+ [cytosol_0] + Phosphate [cytosol_0] + ADP [cytosol_0]. Homoserine ABC transport, encoded by smc02219 and unknown genes.
- Citrulline [extracellular_0] + ATP [cytosol_0] + H2O [cytosol_0] → Citrulline [cytosol_0] + H+ [cytosol_0] + Phosphate [cytosol_0] + ADP [cytosol_0]. L-citrulline ABC transport, encoded by smb21095 and smb21096 and smb21097 and unknown gene.
- L-Tyrosine [extracellular_0] + ATP [cytosol_0] + H2O [cytosol_0] → L-Tyrosine [cytosol_0] + H+ [cytosol_0] + Phosphate [cytosol_0] + ADP [cytosol_0]. L-tyrosine ABC transport, encoded by smc02118 and smc02119 and smc02120 and smc02121.
- L-Phenylalanine [extracellular_0] + ATP [cytosol_0] + H2O [cytosol_0] → L-Phenylalanine [cytosol_0] + H+ [cytosol_0] + Phosphate [cytosol_0] + ADP [cytosol_0]. L-phenylalanine ABC transport, encoded by smc02118 and smc02119 and smc02120 and smc02121.
- L-Threonine [extracellular_0] + ATP [cytosol_0] + H2O [cytosol_0] → L-Threonine [cytosol_0] + H+ [cytosol_0] + Phosphate [cytosol_0] + ADP [cytosol_0]. L-threonine ABC transport, encoded by smc02118 and smc02119 and smc02120 and smc02121.
- L-Cysteine [extracellular_0] + ATP [cytosol_0] + H2O [cytosol_0] → L-Cysteine [cytosol_0] + H+ [cytosol_0] + Phosphate [cytosol_0] + ADP [cytosol_0]. L-cysteine ABC transport, encoded by smc02118 and smc02119 and smc02120 and smc02121.
- L-Serine [extracellular_0] + ATP [cytosol_0] + H2O [cytosol_0] → L-Serine [cytosol_0] + H+ [cytosol_0] + Phosphate [cytosol_0] + ADP [cytosol_0]. L-serine ABC transport (EC 3.6.3.21), encoded by smc02118 and smc02119 and smc02120 and smc02121.
- L-Glutamine [extracellular_0] + ATP [cytosol_0] + H2O [cytosol_0] → L-Glutamine [cytosol_0] + H+ [cytosol_0] + Phosphate [cytosol_0] + ADP [cytosol_0]. L-glutamine ABC transport (EC 3.6.3.21, 7.4.2.1), encoded by smc02118 and smc02119 and smc02120 and smc02121.
- L-Alanine [extracellular_0] + ATP [cytosol_0] + H2O [cytosol_0] → L-Alanine [cytosol_0] + H+ [cytosol_0] + Phosphate [cytosol_0] + ADP [cytosol_0]. L-alanine ABC transport (EC 3.6.3.22), encoded by smc02118 and smc02119 and smc02120 and smc02121.
- Pyruvate [extracellular_0] + ATP [cytosol_0] + H2O [cytosol_0] → Pyruvate [cytosol_0] + H+ [cytosol_0] + Phosphate [cytosol_0] + ADP [cytosol_0]. Pyruvate ABC transport, encoded by (smb21351 and smb21352 and smb21353) or (smc02772 and smc02773 and smc02774).
- Phosphoenolpyruvate [cytosol_0] + D-Mannose [extracellular_0] ⇌ Pyruvate [cytosol_0] + D-mannose-6-phosphate [cytosol_0]. D-mannose transport via PEP:Pyr PTS (periplasm) (EC 2.7.1.69), encoded by smc02753.
- trans-4-Hydroxy-L-proline [extracellular_0] + ATP [cytosol_0] + H2O [cytosol_0] → trans-4-Hydroxy-L-proline [cytosol_0] + H+ [cytosol_0] + Phosphate [cytosol_0] + ADP [cytosol_0]. trans-4-hydroxy-L-proline ABC transport, encoded by smb20263 and smb20264 and smb20265 and smb20266.
- cis-4-Hydroxy-D-proline [extracellular_0] + ATP [cytosol_0] + H2O [cytosol_0] → cis-4-Hydroxy-D-proline [cytosol_0] + H+ [cytosol_0] + Phosphate [cytosol_0] + ADP [cytosol_0]. cis-4-hydroxy-D-proline ABC transport, encoded by smb20263 and smb20264 and smb20265 and smb20266.
- D-Fructose [extracellular_0] + ATP [cytosol_0] + H2O [cytosol_0] → D-Fructose [cytosol_0] + H+ [cytosol_0] + Phosphate [cytosol_0] + ADP [cytosol_0]. D-fructose ABC transport, encoded by smc02171 and smc02170 and smc02169.
- Glycerol [extracellular_0] + ATP [cytosol_0] + H2O [cytosol_0] → Glycerol [cytosol_0] + H+ [cytosol_0] + Phosphate [cytosol_0] + ADP [cytosol_0]. Glycerol ABC transport, encoded by smc02514 and smc02515 and smc02516 and smc02517 and smc02518 and smc02519.
- 2 H+ [extracellular_0] + L-Malate [extracellular_0] ⇌ 2 H+ [cytosol_0] + L-Malate [cytosol_0]. L-malate transport via proton symport (2 H) (periplasm), encoded by smb20611.
- 2 H+ [extracellular_0] + D-Malate [extracellular_0] ⇌ 2 H+ [cytosol_0] + D-Malate [cytosol_0]. D-malate transport via proton symport (2 H) (periplasm), encoded by smb20611.
- D-Mannitol [extracellular_0] + ATP [cytosol_0] + H2O [cytosol_0] → D-Mannitol [cytosol_0] + H+ [cytosol_0] + Phosphate [cytosol_0] + ADP [cytosol_0]. D-mannitol ABC transport, encoded by smc02514 and smc02515 and smc02516 and smc02517 and smc02518 and smc02519.
- Sorbitol [extracellular_0] + ATP [cytosol_0] + H2O [cytosol_0] → Sorbitol [cytosol_0] + H+ [cytosol_0] + Phosphate [cytosol_0] + ADP [cytosol_0]. D-sorbitol ABC transport, encoded by smc01624 and smc01625 and smc01626 and smc01627 and smc01628.
- L-Fucose [extracellular_0] + ATP [cytosol_0] + H2O [cytosol_0] → L-Fucose [cytosol_0] + H+ [cytosol_0] + Phosphate [cytosol_0] + ADP [cytosol_0]. L-fucose ABC transport, encoded by (smc02774 and smc02773 and smc02772) or (smb21103 and smb21104 and smb21105 and smb21106) or (smb20442 and smb20443 and smb20444) or (sma0197 and sma0198 and sma0199 and sma0203).
- TRHL [extracellular_0] + ATP [cytosol_0] + H2O [cytosol_0] → TRHL [cytosol_0] + H+ [cytosol_0] + Phosphate [cytosol_0] + ADP [cytosol_0]. D-trehalose ABC transport (EC 3.6.3.18), encoded by (smb20325 and smb20326 and smb20327 and smb20328) or (smc03061 and smc03062 and smc03063 and smc03065).
- Palatinose [extracellular_0] + ATP [cytosol_0] + H2O [cytosol_0] → Palatinose [cytosol_0] + H+ [cytosol_0] + Phosphate [cytosol_0] + ADP [cytosol_0]. Palatinose ABC transport, encoded by smb20325 and smb20326 and smb20327 and smb20328.
- Amylotriose [extracellular_0] + ATP [cytosol_0] + H2O [cytosol_0] → Amylotriose [cytosol_0] + H+ [cytosol_0] + Phosphate [cytosol_0] + ADP [cytosol_0]. Maltotriose ABC transport (EC 3.6.3.18), encoded by smb20325 and smb20326 and smb20327 and smb20328.
- Melibiose [extracellular_0] + ATP [cytosol_0] + H2O [cytosol_0] → Melibiose [cytosol_0] + H+ [cytosol_0] + Phosphate [cytosol_0] + ADP [cytosol_0]. D-melibiose ABC transport, encoded by smb21644 and smb21645 and smb21646 and smb21647.
- Sucrose [extracellular_0] + ATP [cytosol_0] + H2O [cytosol_0] → Sucrose [cytosol_0] + H+ [cytosol_0] + Phosphate [cytosol_0] + ADP [cytosol_0]. Sucrose ABC transport, encoded by (smb20325 and smb20326 and smb20327 and smb20328) or (smc03061 and smc03062 and smc03063 and smc03065).
- L-Leucine [extracellular_0] + ATP [cytosol_0] + H2O [cytosol_0] → L-Leucine [cytosol_0] + H+ [cytosol_0] + Phosphate [cytosol_0] + ADP [cytosol_0]. L-leucine ABC transport (EC 3.6.3.22), encoded by smc02829 and smc02830 and smc02831 and smc02832.
- Galactose [extracellular_0] + ATP [cytosol_0] + H2O [cytosol_0] → Galactose [cytosol_0] + H+ [cytosol_0] + Phosphate [cytosol_0] + ADP [cytosol_0]. D-galactose ABC transport, encoded by (smb20893 and smb20894 and smb20895) or unknown gene.
- L-Inositol [extracellular_0] + ATP [cytosol_0] + H2O [cytosol_0] → L-Inositol [cytosol_0] + H+ [cytosol_0] + Phosphate [cytosol_0] + ADP [cytosol_0]. M-inositol ABC transport, encoded by smb20712 and smb20713 and smb20714.
- L-Asparagine [extracellular_0] + ATP [cytosol_0] + H2O [cytosol_0] → L-Asparagine [cytosol_0] + H+ [cytosol_0] + Phosphate [cytosol_0] + ADP [cytosol_0]. L-asparagine ABC transport (EC 3.6.3.21), encoded by sma0104 and sma0105 and sma0106 and sma0108 and sma0110.
- CELB [extracellular_0] + ATP [cytosol_0] + H2O [cytosol_0] → CELB [cytosol_0] + H+ [cytosol_0] + Phosphate [cytosol_0] + ADP [cytosol_0]. D-cellobiose ABC transport, encoded by smc04256 and smc04257 and smc04258 and smc04259.
- D-Arabinose [extracellular_0] + ATP [cytosol_0] + H2O [cytosol_0] → D-Arabinose [cytosol_0] + H+ [cytosol_0] + Phosphate [cytosol_0] + ADP [cytosol_0]. D-arabinose ABC transport, encoded by sma0197 and sma0198 and sma0199 and sma0203.
- L-Arabinose [extracellular_0] + ATP [cytosol_0] + H2O [cytosol_0] → L-Arabinose [cytosol_0] + H+ [cytosol_0] + Phosphate [cytosol_0] + ADP [cytosol_0]. L-arabinose ABC transport, encoded by smb20893 and smb20894 and smb20895.
- Uridine [extracellular_0] + ATP [cytosol_0] + H2O [cytosol_0] → Uridine [cytosol_0] + H+ [cytosol_0] + Phosphate [cytosol_0] + ADP [cytosol_0]. Uridine ABC transport, encoded by smc01823 and smc01825 and smc01826 and smc01827.
- GLUM [extracellular_0] + ATP [cytosol_0] + H2O [cytosol_0] → GLUM [cytosol_0] + H+ [cytosol_0] + Phosphate [cytosol_0] + ADP [cytosol_0]. D-glucosamine ABC transport, encoded by (smb21135 and smb21136 and smb21137 and smb21138) or (smb21216 and smb21219 and smb21220 and smb21221) or unknown gene.
- Melitose [extracellular_0] + ATP [cytosol_0] + H2O [cytosol_0] → Melitose [cytosol_0] + H+ [cytosol_0] + Phosphate [cytosol_0] + ADP [cytosol_0]. D-raffinose ABC transport, encoded by smb21644 and smb21645 and smb21646 and smb21647.
- Phycite [extracellular_0] + ATP [cytosol_0] + H2O [cytosol_0] → Phycite [cytosol_0] + H+ [cytosol_0] + Phosphate [cytosol_0] + ADP [cytosol_0]. I-erythritol ABC transport, encoded by smc01624 and smc01625 and smc01626 and smc01627 and smc01628.
- D-Tagatose [extracellular_0] + ATP [cytosol_0] + H2O [cytosol_0] → D-Tagatose [cytosol_0] + H+ [cytosol_0] + Phosphate [cytosol_0] + ADP [cytosol_0]. D-tagatose ABC transport, encoded by (sma2305 and sma2307 and sma2309 and sma2311) or (smb21421 and smb21422 and smb21423) or (smb21375 and smb21376 and smb21377).
- Gynesine [extracellular_0] + ATP [cytosol_0] + H2O [cytosol_0] → Gynesine [cytosol_0] + H+ [cytosol_0] + Phosphate [cytosol_0] + ADP [cytosol_0]. Trigonelline ABC transport, encoded by sma0799 and sma0800 and sma0802 and sma0803.
- Salicin [extracellular_0] + ATP [cytosol_0] + H2O [cytosol_0] → Salicin [cytosol_0] + H+ [cytosol_0] + Phosphate [cytosol_0] + ADP [cytosol_0]. Salicin ABC transport, encoded by smc04256 and smc04257 and smc04258 and smc04259.
- Dulcose [extracellular_0] + ATP [cytosol_0] + H2O [cytosol_0] → Dulcose [cytosol_0] + H+ [cytosol_0] + Phosphate [cytosol_0] + ADP [cytosol_0]. Dulcitol ABC transport, encoded by (smc01496 and smc01497 and smc01498 and smc01499) or (smb21375 and smb21376 and smb21377).
- LACT [extracellular_0] + ATP [cytosol_0] + H2O [cytosol_0] → LACT [cytosol_0] + H+ [cytosol_0] + Phosphate [cytosol_0] + ADP [cytosol_0]. alpha-D-lactose ABC transport, encoded by smb21652 and smb21653 and smb21654 and smb20002.
- Lactulose [extracellular_0] + ATP [cytosol_0] + H2O [cytosol_0] → Lactulose [cytosol_0] + H+ [cytosol_0] + Phosphate [cytosol_0] + ADP [cytosol_0]. Lactulose ABC transport, encoded by (smb20929 and smb20930 and smb20931) or (smb21652 and smb21653 and smb21654 and smb20002).
- Methyl beta-D-galactoside [extracellular_0] + ATP [cytosol_0] + H2O [cytosol_0] → Methyl beta-D-galactoside [cytosol_0] + H+ [cytosol_0] + Phosphate [cytosol_0] + ADP [cytosol_0]. Methyl beta-D-galactopyranoside ABC transport, encoded by (smb20929 and smb20930 and smb20931) or (smb21652 and smb21653 and smb21654 and smb20002).
- Gentiobiose [extracellular_0] + ATP [cytosol_0] + H2O [cytosol_0] → Gentiobiose [cytosol_0] + H+ [cytosol_0] + Phosphate [cytosol_0] + ADP [cytosol_0]. Gentiobiose ABC transport, encoded by smc04256 and smc04257 and smc04258 and smc04259.
- Dextrin [extracellular_0] + ATP [cytosol_0] + H2O [cytosol_0] → Dextrin [cytosol_0] + H+ [cytosol_0] + Phosphate [cytosol_0] + ADP [cytosol_0]. Dextrin ABC transport, encoded by smc04393 and smc04394 and smc04395 and smc04396.
- D-Psicose [extracellular_0] + ATP [cytosol_0] + H2O [cytosol_0] → D-Psicose [cytosol_0] + H+ [cytosol_0] + Phosphate [cytosol_0] + ADP [cytosol_0]. Psicose ABC transport, encoded by smb20484 and smb20485 and smb20486 and smb20487.
- Laminarin [extracellular_0] → Laminarin [cytosol_0]. Laminarin transport via diffusion, no gene assigned.
- b-Methyl-D-Glucoside [extracellular_0] → b-Methyl-D-Glucoside [cytosol_0]. b-Methyl-D-Glucoside transport via diffusion, no gene assigned.
- Pectin [extracellular_0] → Pectin [cytosol_0]. Pectin transport via diffusion, no gene assigned.
- D-Lyxitol [extracellular_0] → D-Lyxitol [cytosol_0]. D-arabitol transport via diffusion, no gene assigned.
- Stachyose [extracellular_0] → Stachyose [cytosol_0]. Stachyose transport via diffusion, no gene assigned.
- (R)-3-Hydroxybutanoate [extracellular_0] → (R)-3-Hydroxybutanoate [cytosol_0]. (R)-3-hydroxybutyric acid transport via diffusion, no gene assigned.
- N-Acetyl-D-mannosamine [extracellular_0] → N-Acetyl-D-mannosamine [cytosol_0]. N-Acetyl-D-mannosamine transport via diffusion, no gene assigned.
- Acetate [extracellular_0] → Acetate [cytosol_0]. Acetic Acid transport via diffusion, no gene assigned.
- Formate [extracellular_0] → Formate [cytosol_0]. Formic Acid transport via diffusion, no gene assigned.
- 3 H+ [cytosol_0] + Ubiquinone-8 [cytosol_0] + Formate [cytosol_0] → 2 H+ [extracellular_0] + Ubiquinol-8 [cytosol_0] + CO2 [cytosol_0]. formate dehydrogenase (quinone-8: 2 protons) (EC 1.2.2.1), encoded by sma0002 and sma0005 and sma0007 and sma0009.
- Acetoacetate [extracellular_0] → Acetoacetate [cytosol_0]. Acetoacetic Acid transport via diffusion, no gene assigned.
- Glycogen [extracellular_0] → Glycogen [cytosol_0]. Glycogen transport via diffusion, no gene assigned.
- L-Lactate [extracellular_0] → L-Lactate [cytosol_0]. L-Lactic Acid transport via diffusion, no gene assigned.
- Adenosine [extracellular_0] → Adenosine [cytosol_0]. Adenosine transport via diffusion, no gene assigned.
- GABA [extracellular_0] → GABA [cytosol_0]. gamma-Amino Butyric Acid transport via diffusion, no gene assigned.
- N-Acetyl-D-glucosamine [extracellular_0] → N-Acetyl-D-glucosamine [cytosol_0]. N-Acetyl-D-Glucosamine transport via diffusion, no gene assigned.
- Aminoethanol [extracellular_0] → Aminoethanol [cytosol_0]. 2-Aminoethanol transport via diffusion, no gene assigned.
- Xanthosine [extracellular_0] → Xanthosine [cytosol_0]. Xanthosine transport via diffusion, no gene assigned.
- Thymine [extracellular_0] → Thymine [cytosol_0]. Thymine transport via diffusion, no gene assigned.
- 5-Oxoproline [extracellular_0] → 5-Oxoproline [cytosol_0]. L-Pyroglutamic Acid transport via diffusion, no gene assigned.
- Formamide [extracellular_0] → Formamide [cytosol_0]. Formamide transport via diffusion, no gene assigned.
- Cytidine [extracellular_0] → Cytidine [cytosol_0]. Cytidine transport via diffusion, no gene assigned.
- Guanosine [extracellular_0] → Guanosine [cytosol_0]. Guanosine transport via diffusion, no gene assigned.
- Adenine [extracellular_0] → Adenine [cytosol_0]. Adenine transport via diffusion, no gene assigned.
- D-Glutamate [extracellular_0] → D-Glutamate [cytosol_0]. D-glutamic acid transport via diffusion, no gene assigned.
- Methanamine [extracellular_0] → Methanamine [cytosol_0]. Methylamine transport via diffusion, no gene assigned.
- Guanine [extracellular_0] → Guanine [cytosol_0]. Guanine transport via diffusion, no gene assigned.
- Biuret [extracellular_0] → Biuret [cytosol_0]. Biuret transport via diffusion, no gene assigned.
- Tyramine [extracellular_0] → Tyramine [cytosol_0]. Tyramine transport via diffusion, no gene assigned.
- Thymidine [extracellular_0] → Thymidine [cytosol_0]. Thymidine transport via diffusion, no gene assigned.
- Inosine [extracellular_0] → Inosine [cytosol_0]. Inosine transport via diffusion, no gene assigned.
- Urate [extracellular_0] → Urate [cytosol_0]. Urate transport via diffusion, no gene assigned.
- Histamine [extracellular_0] → Histamine [cytosol_0]. Histamine transport via diffusion, no gene assigned.
- D-Aspartate [extracellular_0] → D-Aspartate [cytosol_0]. D-aspartic acid transport via diffusion, no gene assigned.
- 5-Aminopentanoate [extracellular_0] → 5-Aminopentanoate [cytosol_0]. 5-Aminovaleric acid transport via diffusion, no gene assigned.
- D-Lysine [extracellular_0] → D-Lysine [cytosol_0]. D-lysine transport via diffusion, no gene assigned.
- Ethylamine [extracellular_0] → Ethylamine [cytosol_0]. Ethylamine transport via diffusion, no gene assigned.
- N-Acetyl-D-chondrosamine [extracellular_0] → N-Acetyl-D-chondrosamine [cytosol_0]. N-Acetyl-D-Galactosamine transport via diffusion, no gene assigned.
- Epsilcapramine [extracellular_0] → Epsilcapramine [cytosol_0]. 6-Aminocaproic acid transport via diffusion, no gene assigned.
- D-Mannosamine [extracellular_0] → D-Mannosamine [cytosol_0]. Mannosamine transport via diffusion, no gene assigned.
- Phenethylamine [extracellular_0] → Phenethylamine [cytosol_0]. Phenylethylamine transport via diffusion, no gene assigned.
- Acetamide [extracellular_0] → Acetamide [cytosol_0]. Acetamide transport via diffusion, no gene assigned.
- Methane [extracellular_0] ⇌ Methane [cytosol_0]. Methane transport via diffusion, no gene assigned.
- H+ [extracellular_0] + K+ [extracellular_0] + Zn2+ [cytosol_0] ⇌ H+ [cytosol_0] + K+ [cytosol_0] + Zn2+ [extracellular_0]. ZN2t4, encoded by smc04167.
- ATP [cytosol_0] + H2O [cytosol_0] + Zn2+ [extracellular_0] → H+ [cytosol_0] + Phosphate [cytosol_0] + ADP [cytosol_0] + Zn2+ [cytosol_0]. Zinc-ABC transport (EC 3.A.1.15.-, 7.2.2.s), encoded by smc04244 and smc04245 and smc04243.
- H+ [extracellular_0] + L-Lysine [cytosol_0] ⇌ H+ [cytosol_0] + L-Lysine [extracellular_0]. LYSt3r, encoded by smc01425.
- L-Lysine [extracellular_0] + ATP [cytosol_0] + H2O [cytosol_0] → L-Lysine [cytosol_0] + H+ [cytosol_0] + Phosphate [cytosol_0] + ADP [cytosol_0]. L-lysine ABC transport (EC 3.6.3.21), encoded by sma0104 and sma0105 and sma0106 and sma0108 and sma0110.
- ATP [cytosol_0] + H2O [cytosol_0] + Mn2+ [extracellular_0] → H+ [cytosol_0] + Phosphate [cytosol_0] + ADP [cytosol_0] + Mn2+ [cytosol_0]. Manganese-ABC transport (EC 3.6.3.35, 3.A.1.15.-, 7.2.2.c), encoded by smc02508 and smc02507 and smc02509 and smc02506.
- H+ [extracellular_0] + Mn2+ [cytosol_0] ⇌ H+ [cytosol_0] + Mn2+ [extracellular_0]. manganese (Mn+2) transport out via proton antiport (periplasm), encoded by smc02724.
- H+ [extracellular_0] + Mn2+ [extracellular_0] → H+ [cytosol_0] + Mn2+ [cytosol_0]. manganese transport in via proton symport (EC 2.A.55.-.-), encoded by sma1115.
- D-Ribose [extracellular_0] + ATP [cytosol_0] + H2O [cytosol_0] → H+ [cytosol_0] + D-Ribose [cytosol_0] + Phosphate [cytosol_0] + ADP [cytosol_0]. D-Ribose ABC transport (EC 3.6.3.17), encoded by (smb20316 or smb21345 or smb20349) and (sma1421 or smb20017 or smb20507 or sma1998 or smb20855 or smb21344 or smb20718 or sma0270 or smb20351 or smb20503 or smb20673) and (smb20486 or smb20719 or smc02452 or smb20352 or sma0198 or smc02031 or sma1424 or smc03814 or sma0271 or smb20318 or smb20125 or sma1996 or smb20903 or smb20315 or smb20672 or smb20854 or smc02019 or smb20621 or smb20929 or smb21342).
- D-Ribose [cytosol_0] + ATP [cytosol_0] + H2O [cytosol_0] → H+ [cytosol_0] + D-Ribose [extracellular_0] + Phosphate [cytosol_0] + ADP [cytosol_0]. D-ribose transport out via ABC system (EC 3.A.1.2.-), encoded by (smb20316 or smb21345 or smb20349) and (sma1421 or smb20017 or smb20507 or sma1998 or smb20855 or smb21344 or smb20718 or sma0270 or smb20351 or smb20503 or smb20673) and (smb20486 or smb20719 or smc02452 or smb20352 or sma0198 or smc02031 or sma1424 or smc03814 or sma0271 or smb20318 or smb20125 or sma1996 or smb20903 or smb20315 or smb20672 or smb20854 or smc02019 or smb20621 or smb20929 or smb21342).
- Ornithine [cytosol_0] + L-Arginine [extracellular_0] ⇌ Ornithine [extracellular_0] + L-Arginine [cytosol_0]. arginine/ornithine antiporter, encoded by sma1667 or sma1668.
- Ornithine [extracellular_0] + ATP [cytosol_0] + H2O [cytosol_0] → Ornithine [cytosol_0] + H+ [cytosol_0] + Phosphate [cytosol_0] + ADP [cytosol_0]. L-ornithine ABC transport (EC 3.6.3.21), encoded by smc02118 and smc02119 and smc02120 and smc02121.
- Cu2+ [extracellular_0] + ATP [cytosol_0] + H2O [cytosol_0] → Cu2+ [cytosol_0] + H+ [cytosol_0] + Phosphate [cytosol_0] + ADP [cytosol_0]. Copper transport via ABC system, encoded by sma0621 or sma0771 or sma1163.
- Cu2+ [cytosol_0] + ATP [cytosol_0] + H2O [cytosol_0] → Cu2+ [extracellular_0] + H+ [cytosol_0] + Phosphate [cytosol_0] + ADP [cytosol_0]. Copper export via ATPase (EC 3.6.3.-, 3.6.3.4, 3.A.3.-.-), encoded by sma0621 or sma0771 or sma1163.
- Co2+ [cytosol_0] ⇌ Co2+ [extracellular_0]. cobalt transport in/out via permease (no H+), encoded by smc00874 or smc00399.
- Co2+ [extracellular_0] + ATP [cytosol_0] + H2O [cytosol_0] → Co2+ [cytosol_0] + H+ [cytosol_0] + Phosphate [cytosol_0] + ADP [cytosol_0]. Cobalt ABC transport, encoded by smb20056 and smb20057 and smb20058.